Ec_iAF1260 (sousamd/optimModels): Oxidative Phosphorylation
Organism: Escherichia coli str. K-12 substr. MG1655
52 reactions and 94 genes.

1. ATP synthase four protons for one ATP periplasm, EC 3.6.3.14
   ADP [cytosol] + Phosphate [cytosol] + 4 H [periplasm] <-> ATP [cytosol] + 3 H [cytosol] + H2O [cytosol]
   Genes: ((atpF and atpE and atpB) and (atpC and atpD and atpG and atpA and atpH)) or ((atpF and atpE and atpB) and (atpC and atpD and atpG and atpA and atpH) and atpI)

2. gamma butyrobetainyl CoA carnitine CoA transferase, EC 2.8.3.21
   gamma butyrobetainyl CoA + L Carnitine <-> L Carnitinyl CoA + gamma butyrobetaine  (cytosol)
   Genes: caiB

3. carnitine CoA racemase, EC 5.1.1
   L Carnitinyl CoA <-> D carnitinyl CoA  (cytosol)
   Genes: caiD

4. crotonobetainyl CoA carnitine CoA transferase, EC 2.8.3.21
   L Carnitine + crotonobetainyl CoA <-> L Carnitinyl CoA + crotonobetaine  (cytosol)
   Genes: caiB

5. Carnityl CoA dehydratse, EC 4.2.1.149
   L Carnitinyl CoA <-> crotonobetainyl CoA + H2O  (cytosol)
   Genes: caiD

6. Crotonobetaine CoA Ligase
   ATP + CoA + crotonobetaine -> ADP + crotonobetainyl CoA + Phosphate  (cytosol)
   Genes: caiC

7. Carnitine CoA Ligase
   ATP + CoA + L Carnitine -> ADP + L Carnitinyl CoA + Phosphate  (cytosol)
   Genes: caiC

8. D Carnitine CoA Ligase
   ATP + CoA + D Carnitine -> ADP + D carnitinyl CoA + Phosphate  (cytosol)
   Genes: caiC

9. cytochrome oxidase bd ubiquinol 8 2 protons periplasm
   2 H [cytosol] + 0.5 O2 [cytosol] + Ubiquinol 8 [cytosol] -> H2O [cytosol] + Ubiquinone 8 [cytosol] + 2 H [periplasm]
   Genes: (appC and appB) or (cydA and cydB)

10. cytochrome oxidase bo3 ubiquinol 8 4 protons periplasm
   4 H [cytosol] + 0.5 O2 [cytosol] + Ubiquinol 8 [cytosol] -> H2O [cytosol] + Ubiquinone 8 [cytosol] + 4 H [periplasm]
   Genes: cyoD and cyoC and cyoB and cyoA

11. formate dehydrogenase quinone 8 periplasm, EC 1.2.2.1
   2 H [cytosol] + Ubiquinone 8 [cytosol] + Formate [periplasm] -> CO2 [cytosol] + Ubiquinol 8 [cytosol] + H [periplasm]
   Genes: (fdoI and fdoH and fdoG) or (fdnG and fdnH and fdnI)

12. glycerol 3 phosphate dehydrogenase ubiquinone 8, EC 1.1.99.5
   Glycerol 3 phosphate + Ubiquinone 8 -> Dihydroxyacetone phosphate + Ubiquinol 8  (cytosol)
   Genes: (glpA and glpB and glpC) or glpD

13. Glucose dehydrogenase ubiquinone 8 as acceptor periplasm
   Ubiquinone 8 [cytosol] + D Glucose [periplasm] + H2O [periplasm] -> Ubiquinol 8 [cytosol] + D Gluconate [periplasm] + H [periplasm]
   Genes: yliI or gcd

14. hydrogenase ubiquinone 8 2 protons periplasm, EC 1.18.99.1
   2 H [cytosol] + H2 [cytosol] + Ubiquinone 8 [cytosol] -> Ubiquinol 8 [cytosol] + 2 H [periplasm]
   Genes: (hyaA and hyaB and hyaC) or (hybC and hybO) or (hycG and hycF and hycE and hycD and hycC and hycB)

15. D lactate dehydrogenase, EC 1.1.2.4
   D Lactate + Ubiquinone 8 -> Pyruvate + Ubiquinol 8  (cytosol)
   Genes: dld

16. pyruvate oxidase, EC 1.2.2.2
   H2O + Pyruvate + Ubiquinone 8 -> Acetate + CO2 + Ubiquinol 8  (cytosol)
   Genes: poxB

17. L Lactate dehydrogenase ubiquinone, EC 1.1.2.3
   L Lactate + Ubiquinone 8 -> Pyruvate + Ubiquinol 8  (cytosol)
   Genes: lldD

18. NADH dehydrogenase ubiquinone 8 3 protons periplasm, EC 1.6.5.3
   4 H [cytosol] + Nicotinamide adenine dinucleotide reduced [cytosol] + Ubiquinone 8 [cytosol] -> NAD+ [cytosol] + Ubiquinol 8 [cytosol] + 3 H [periplasm]
   Genes: nuoN and nuoM and nuoL and nuoK and nuoJ and nuoI and nuoH and nuoG and nuoF and nuoE and nuoC and nuoB and nuoA

19. NADH dehydrogenase ubiquinone 8, EC 1.6.5.3
   H + Nicotinamide adenine dinucleotide reduced + Ubiquinone 8 -> NAD+ + Ubiquinol 8  (cytosol)
   Genes: ndh

20. NADPH Quinone Reductase Ubiquinone 8, EC 1.6.99.6
   H + Nicotinamide adenine dinucleotide phosphate reduced + Ubiquinone 8 -> NADP+ + Ubiquinol 8  (cytosol)
   Genes: mdaB

21. NAD transhydrogenase, EC 1.6.1.1, 1.6.1.2, 1.6.1.3
   NAD+ + Nicotinamide adenine dinucleotide phosphate reduced -> Nicotinamide adenine dinucleotide reduced + NADP+  (cytosol)
   Genes: sthA or (pntB and pntA)

22. Nitrate reductase Ubiquinol 8 periplasm, EC 1.7.99.4
   2 H [cytosol] + Nitrate [cytosol] + Ubiquinol 8 [cytosol] -> H2O [cytosol] + Nitrite [cytosol] + Ubiquinone 8 [cytosol] + 2 H [periplasm]
   Genes: (narV and narW and narY and narZ) or (narG and narH and narJ and narI)

23. nitrite Reductase NADH, EC 1.7.1.15, 1.7.1.4
   5 H + 3 Nicotinamide adenine dinucleotide reduced + Nitrite -> 2 H2O + 3 NAD+ + Ammonium  (cytosol)
   Genes: nirB and nirD

24. polyphosphate kinase, EC 2.7.4.1
   ATP + Diphosphate <-> ADP + Inorganic triphosphate  (cytosol)
   Genes: ppk

25. polyphosphate kinase, EC 2.7.4.1
   ATP + Phosphate <-> ADP + Diphosphate  (cytosol)
   Genes: ppk

26. quinol monooxygenase Ubiquinol 8
   2 O2 + Ubiquinol 8 -> 2 H + 2 Superoxide anion + Ubiquinone 8  (cytosol)
   Genes: ygiN

27. succinate dehydrogenase irreversible, EC 1.3.99.1
   Ubiquinone 8 + Succinate -> Fumarate + Ubiquinol 8  (cytosol)
   Genes: sdhC and sdhD and sdhA and sdhB

28. NAD P transhydrogenase periplasm, EC 1.6.1.1
   Nicotinamide adenine dinucleotide reduced [cytosol] + NADP+ [cytosol] + 2 H [periplasm] -> 2 H [cytosol] + NAD+ [cytosol] + Nicotinamide adenine dinucleotide phosphate reduced [cytosol]
   Genes: pntB and pntA

29. thioredoxin reductase NADPH, EC 1.8.1.9
   H + Nicotinamide adenine dinucleotide phosphate reduced + Oxidized thioredoxin -> NADP+ + Reduced thioredoxin  (cytosol)
   Genes: (trxA and (trxB and trxB)) or trxC

30. cytochrome oxidase bd menaquinol 8 2 protons periplasm
   2 H [cytosol] + Menaquinol 8 [cytosol] + 0.5 O2 [cytosol] -> H2O [cytosol] + Menaquinone 8 [cytosol] + 2 H [periplasm]
   Genes: appC and appB

31. Formate Dehydrogenase menaquinone 8 periplasm, EC 1.2.2.1
   2 H [cytosol] + Menaquinone 8 [cytosol] + Formate [periplasm] -> CO2 [cytosol] + Menaquinol 8 [cytosol] + H [periplasm]
   Genes: (fdnG and fdnH and fdnI) or (fdoI and fdoH and fdoG)

32. Dimethyl sulfoxide reductase Menaquinol 8
   Dimethyl sulfoxide + Menaquinol 8 -> Dimethyl sulfide + H2O + Menaquinone 8  (cytosol)
   Genes: (ynfE and ynfF and ynfG and ynfH) or (dmsA and dmsB and dmsC)

33. glycerol 3 phosphate dehydrogenase menaquinone 8, EC 1.1.99.5
   Glycerol 3 phosphate + Menaquinone 8 -> Dihydroxyacetone phosphate + Menaquinol 8  (cytosol)
   Genes: glpA and glpB and glpC

34. Dimethyl sulfoxide reductase Menaquinol 8 periplasm
   Menaquinol 8 [cytosol] + Dimethyl sulfoxide [periplasm] -> Menaquinone 8 [cytosol] + Dimethyl sulfide [periplasm] + H2O [periplasm]
   Genes: torZ and torY

35. Hydrogenase menaquinone8 2 protons periplasm, EC 1.18.99.1
   2 H [cytosol] + H2 [cytosol] + Menaquinone 8 [cytosol] -> Menaquinol 8 [cytosol] + 2 H [periplasm]
   Genes: (hyaA and hyaB and hyaC) or (hybC and hybO)

36. Nitrate reductase Menaquinol 8 periplasm
   2 H [cytosol] + Menaquinol 8 [cytosol] + Nitrate [cytosol] -> H2O [cytosol] + Menaquinone 8 [cytosol] + Nitrite [cytosol] + 2 H [periplasm]
   Genes: (narV and narW and narY and narZ) or (narG and narH and narJ and narI)

37. L Lactate dehydrogenase menaquinone, EC 1.1.2.3
   L Lactate + Menaquinone 8 -> Menaquinol 8 + Pyruvate  (cytosol)
   Genes: lldD

38. quinol monooxygenase menaquinol 8
   Menaquinol 8 + 2 O2 -> 2 H + Menaquinone 8 + 2 Superoxide anion  (cytosol)
   Genes: ygiN

39. NADH dehydrogenase menaquinone 8 0 protons, EC 1.6.5.3
   H + Menaquinone 8 + Nicotinamide adenine dinucleotide reduced -> Menaquinol 8 + NAD+  (cytosol)
   Genes: ndh

40. Trimethylamine N oxide reductase menaquinol 8
   H + Menaquinol 8 + Trimethylamine N oxide -> H2O + Menaquinone 8 + trimethylamine  (cytosol)
   Genes: (ynfE and ynfF and ynfG and ynfH) or (dmsA and dmsB and dmsC)

41. NADH dehydrogenase menaquinone 8 3 protons periplasm, EC 1.6.5.3
   4 H [cytosol] + Menaquinone 8 [cytosol] + Nicotinamide adenine dinucleotide reduced [cytosol] -> Menaquinol 8 [cytosol] + NAD+ [cytosol] + 3 H [periplasm]
   Genes: nuoN and nuoM and nuoL and nuoK and nuoJ and nuoI and nuoH and nuoG and nuoF and nuoE and nuoC and nuoB and nuoA

42. Trimethylamine N oxide reductase menaquinol 8 periplasm
   Menaquinol 8 [cytosol] + H [periplasm] + Trimethylamine N oxide [periplasm] -> Menaquinone 8 [cytosol] + H2O [periplasm] + trimethylamine [periplasm]
   Genes: (torZ and torY) or (torC and torA)

43. NADPH Quinone Reductase Menaquinone 8, EC 1.6.99.6
   H + Menaquinone 8 + Nicotinamide adenine dinucleotide phosphate reduced -> Menaquinol 8 + NADP+  (cytosol)
   Genes: mdaB

44. Dimethyl sulfoxide reductase Demethylmenaquinol 8
   2 Demethylmenaquinol 8 + Dimethyl sulfoxide -> 2 Demethylmenaquinone 8 + Dimethyl sulfide + H2O  (cytosol)
   Genes: dmsA and dmsB and dmsC

45. glycerol 3 phosphate dehydrogenase demethylmenaquinone 8, EC 1.1.99.5
   2 Demethylmenaquinone 8 + Glycerol 3 phosphate -> 2 Demethylmenaquinol 8 + Dihydroxyacetone phosphate  (cytosol)
   Genes: glpA and glpB and glpC

46. Dimethyl sulfoxide reductase Demethylmenaquinol 8 periplasm
   2 Demethylmenaquinol 8 [cytosol] + Dimethyl sulfoxide [periplasm] -> 2 Demethylmenaquinone 8 [cytosol] + Dimethyl sulfide [periplasm] + H2O [periplasm]
   Genes: torZ and torY

47. Hydrogenase Demethylmenaquinone 8 2 protons periplasm, EC 1.18.99.1
   2 Demethylmenaquinone 8 [cytosol] + 2 H [cytosol] + H2 [cytosol] -> 2 Demethylmenaquinol 8 [cytosol] + 2 H [periplasm]
   Genes: (hyaA and hyaB and hyaC) or (hybC and hybO)

48. Trimethylamine N oxide reductase demethylmenaquinol 8
   2 Demethylmenaquinol 8 + H + Trimethylamine N oxide -> 2 Demethylmenaquinone 8 + H2O + trimethylamine  (cytosol)
   Genes: dmsA and dmsB and dmsC

49. NADH dehydrogenase demethylmenaquinone 8 3 protons periplasm, EC 1.6.5.3
   2 Demethylmenaquinone 8 [cytosol] + 4 H [cytosol] + Nicotinamide adenine dinucleotide reduced [cytosol] -> 2 Demethylmenaquinol 8 [cytosol] + NAD+ [cytosol] + 3 H [periplasm]
   Genes: nuoN and nuoM and nuoL and nuoK and nuoJ and nuoI and nuoH and nuoG and nuoF and nuoE and nuoC and nuoB and nuoA

50. Trimethylamine N oxide reductase demethylmenaquinol 8 periplasm
   2 Demethylmenaquinol 8 [cytosol] + H [periplasm] + Trimethylamine N oxide [periplasm] -> 2 Demethylmenaquinone 8 [cytosol] + H2O [periplasm] + trimethylamine [periplasm]
   Genes: (torZ and torY) or (torC and torA)

51. NADH dehydrogenase demethylmenaquinone 8 0 protons, EC 1.6.5.3
   2 Demethylmenaquinone 8 + H + Nicotinamide adenine dinucleotide reduced -> 2 Demethylmenaquinol 8 + NAD+  (cytosol)
   Genes: ndh

52. NADPH Quinone Reductase 2 Demethylmenaquinone 8, EC 1.6.99.6
   2 Demethylmenaquinone 8 + H + Nicotinamide adenine dinucleotide phosphate reduced -> 2 Demethylmenaquinol 8 + NADP+  (cytosol)
   Genes: mdaB